AGORA2 Escherichia coli MS 124 1: Methane metabolism
Organism: Escherichia coli MS 124 1
5 reactions and 6 genes.

- D-arabino-6-Phospho-hex-3-ulose ⇌ D-Fructose 6-phosphate in the cytosol. 6-phospho-3-hexuloisomerase (EC 5.3.1.27), encoded by HMPREF9347_RS11665 or WP_001149592.1.
- alpha,beta-Dihydroxyethyl-ThDP + formaldehyde ⇌ glycerone + H+ + Thiamine diphosphate in the cytosol. alpha,beta-Dihydroxyethyl-TPP:formaldehyde glycolaldehydetransferase, encoded by WP_000006815.1.
- formaldehyde + D-xylulose 5-phosphate(2-) ⇌ glycerone + Glyceraldehyde 3-phosphate in the cytosol. D-Xylulose-5-phosphate:formaldehyde glycolaldehydetransferase, encoded by WP_000006815.1.
- hydroxymethylglutathione + NAD+ ⇌ S-formylglutathionate(1-) + H+ + NADH in the cytosol. formaldehyde dehydrogenase (EC 1.1.1, 1.1.1.284), encoded by HMPREF9347_RS24970 or WP_000842102.1.
- S-(hydroxymethyl)glutathione(1-) + NADP+ ⇌ S-formylglutathionate(1-) + H+ + NADPH in the cytosol. S-(hydroxymethyl)glutathione:NADP+ oxidoreductase (EC 1.1.1.284), encoded by WP_000646150.1 or (WP_000842102.1 or HMPREF9347_RS24970).

Genes: HMPREF9347_RS11665, WP_001149592.1, WP_000006815.1, HMPREF9347_RS24970, WP_000842102.1, WP_000646150.1